717960.3 (emmamglass/Bacterial_Pathogens_GENRE_Database): D-Glutamine and D-glutamate metabolism
Organism: Faecalitalea cylindroides T2-87
3 reactions and 5 genes.
The model file names no subsystems; reactions are grouped by the subsystem or pathway that their identifiers have in BiGG, VMH, KEGG or MetaCyc, so a group may be only a fragment of its pathway.
Gene identifiers with a prefix, such as ciu:G4D55_15175, appear to be sequence matches in KEGG and can belong to other species.

1. Glutamate Racemase, EC 5.1.1.3
   L-Glutamate ⇌ D-Glutamate  (cytosol)
   Genes: ciu:G4D55_15175 or fro:AALO17_16870

2. UDP-N-acetylmuramoyl-L-alanine:D-glutamate ligase(ADP-forming), EC 6.3.2.9
   UDP-N-acetylmuramoyl-L-alanine + ATP + D-Glutamate → UDP-N-acetylmuramoyl-L-alanyl-D-glutamate + ADP + Phosphate + H+  (cytosol)
   Genes: euc:EC1_02350

3. UDP-N-acetylmuramate:L-alanine ligase (ADP-forming), EC 6.3.2.8
   UDP-MurNAc + ATP + L-Alanine → UDP-N-acetylmuramoyl-L-alanine + ADP + Phosphate + H+  (cytosol)
   Genes: metz:METMT2_0819 or euc:EC1_13210

Genes: ciu:G4D55_15175, fro:AALO17_16870, metz:METMT2_0819, euc:EC1_13210, euc:EC1_02350